One subsystem of LPL_RA10 (Devlin-Moyer/macaw), a genome-scale metabolic model of Lactiplantibacillus plantarum WCFS1: 4 reactions and 5 genes.

1. AMP kinase;adenylate kinase, EC 2.7.4.3
   AMP + ATP => 2 ADP  (system)
   Genes: lp_1058

2. ATP synthase;H+-translocating V-ATPase, EC 3.6.3.14
   ADP + H+ + phosphate <=> ATP + H2O  (system)
   Genes: lp_2364 or lp_2366

3. adenylosuccinate synthetase;adenylosuccinate synthase, EC 6.3.4.4
   GTP + IMP + L-aspartate => adenylo-succinate + GDP + 2 H+ + phosphate  (system)
   Genes: lp_3270

4. adenylosuccinate lyase, EC 4.3.2.2
   adenylo-succinate <=> AMP + fumarate  (system)
   Genes: lp_3269

Genes: lp_1058, lp_3269, lp_2364, lp_2366, lp_3270

Subsystem: adenosine ribonucleotides de novo biosynthesis